Cardiolipin Biosynthesis CL(16:0/22:6(4Z,7Z,10Z,13Z,16Z,19Z)/18:2(9Z,12Z)/18:4(6Z,9Z,12Z,15Z)) (SMP0208190)

Organism: Homo sapiens
Category: Metabolite Pathway / Metabolic

Summary
Cardiolipin (CL) is an important component of the inner mitochondrial membrane where it constitutes about 20% of the total lipid composition. It is essential for the optimal function of numerous enzymes that are involved in mitochondrial energy metabolism (Wikipedia). Cardiolipin biosynthesis occurs mainly in the mitochondria, but there also exists an alternative synthesis route for CDP-diacylglycerol that takes place in the endoplasmic reticulum. This second route may supplement this pathway. All membrane-localized enzymes are coloured dark green in the image. First, dihydroxyacetone phosphate (or glycerone phosphate) from glycolysis is used by the cytosolic enzyme glycerol-3-phosphate dehydrogenase [NAD(+)] to synthesize sn-glycerol 3-phosphate. Second, the mitochondrial outer membrane enzyme glycerol-3-phosphate acyltransferase esterifies an acyl-group to the sn-1 position of sn-glycerol 3-phosphate to form 1-acyl-sn-glycerol 3-phosphate (lysophosphatidic acid or LPA). Third, the enzyme 1-acyl-sn-glycerol-3-phosphate acyltransferase converts LPA into phosphatidic acid (PA or 1,2-diacyl-sn-glycerol 3-phosphate) by esterifying an acyl-group to the sn-2 position of the glycerol backbone. PA is then transferred to the inner mitochondrial membrane to continue cardiolipin synthesis. Fourth, magnesium-dependent phosphatidate cytidylyltransferase catalyzes the conversion of PA into CDP-diacylglycerol. Fifth, CDP-diacylglycerol--glycerol-3-phosphate 3-phosphatidyltransferase synthesizes phosphatidylglycerophosphate (PGP). Sixth, phosphatidylglycerophosphatase and protein-tyrosine phosphatase dephosphorylates PGP to form phosphatidylglycerol (PG). Last, cardiolipin synthase catalyzes the synthesis of cardiolipin by transferring a phosphatidyl group from a second CDP-diacylglycerol to PG. It requires a divalent metal cation cofactor.

Reactions among these elements
1. Dihydroxyacetone phosphate + NADH => Glycerol 3-phosphate + NAD; catalyst: Glycerol-3-phosphate dehydrogenase [NAD(+)], cytoplasmic (GPD1)
2. LysoPA(16:0/0:0) + Docosahexaenoyl-CoA => PA(16:0/22:6(4Z,7Z,10Z,13Z,16Z,19Z)) + Coenzyme A; catalyst: 1-Acyl-sn-glycerol-3-phosphate acyltransferase epsilon (AGPAT5)
3. Cytidine triphosphate + PA(16:0/22:6(4Z,7Z,10Z,13Z,16Z,19Z)) => Pyrophosphate + CDP-DG(16:0/22:6(4Z,7Z,10Z,13Z,16Z,19Z)); catalyst: Phosphatidate cytidylyltransferase 2 (CDS2)
4. CDP-DG(16:0/22:6(4Z,7Z,10Z,13Z,16Z,19Z)) + Glycerol 3-phosphate => PGP(16:0/22:6(4Z,7Z,10Z,13Z,16Z,19Z)) + Cytidine monophosphate; catalyst: CDP-diacylglycerol--glycerol-3-phosphate 3-phosphatidyltransferase, mitochondrial (PGS1)

Proteins
Glycerol-3-phosphate dehydrogenase [NAD(+)], cytoplasmic (GPD1, P21695); 1-Acyl-sn-glycerol-3-phosphate acyltransferase epsilon (AGPAT5, Q9NUQ2); Phosphatidate cytidylyltransferase 2 (CDS2, O95674); CDP-diacylglycerol--glycerol-3-phosphate 3-phosphatidyltransferase, mitochondrial (PGS1, Q32NB8); Phosphatidylglycerophosphatase and protein-tyrosine phosphatase 1 (PTPMT1, Q8WUK0); Cardiolipin synthase (CRLS1, Q9UJA2); Glycerol-3-phosphate acyltransferase

Genes in the diagram
GPAM

Metabolites
CDP-DG(16:0/22:6(4Z,7Z,10Z,13Z,16Z,19Z)); Coenzyme A; Cytidine monophosphate; Cytidine triphosphate; Dihydroxyacetone phosphate; Docosahexaenoyl-CoA; Glycerol 3-phosphate; Hydrogen Ion; LysoPA(16:0/0:0); NAD; NADH; PA(16:0/22:6(4Z,7Z,10Z,13Z,16Z,19Z)); PG(16:0/16:0); PGP(16:0/22:6(4Z,7Z,10Z,13Z,16Z,19Z)); Phosphate; Pyrophosphate; Water

References
PMID 16678169, PMID 21173190, PMID 22409430, PMID 18238778, PMID 16460752, PMID 24549054, PMID 7772607, PMID 14702039, PMID 17974005